Glycerophospholipid metabolism in an organism or community that the file does not name (part 5 of 5)
Subsystem of Lu2021_Ylipolytica_MODEL2109130007 (rpazuki/Organisms-Of-Interest), a genome-scale metabolic model of an organism or community that the file does not name. It holds 564 reactions and 34 genes.

reaction | equation | compartment | EC | gene rule | PMID
r_2485: PS decarboxylase (1-16:1, 2-18:1), vacuolar membrane | H+ + phosphatidyl-L-serine (1-16:1, 2-18:1) => CO2 + phosphatidylethanolamine (1-16:1, 2-18:1) | vacuolar membrane | 4.1.1.65 | YGR170W [Yarrowia_lipolytica@Seq_884] | 22345606
r_2486: PS decarboxylase (1-18:0, 2-18:1), vacuolar membrane | H+ + phosphatidyl-L-serine (1-18:0, 2-18:1) => CO2 + phosphatidylethanolamine (1-18:0, 2-18:1) | vacuolar membrane | 4.1.1.65 | YGR170W [Yarrowia_lipolytica@Seq_884] | 22345606
r_2487: PS decarboxylase (1-18:1, 2-18:1), vacuolar membrane | H+ + phosphatidyl-L-serine (1-18:1, 2-18:1) => CO2 + phosphatidylethanolamine (1-18:1, 2-18:1) | vacuolar membrane | 4.1.1.65 | YGR170W [Yarrowia_lipolytica@Seq_884] | 22345606
r_3034: PC phospholipase B (1-16:0, 2-16:1), cell envelope | phosphatidylcholine (1-16:0, 2-16:1) + H2O => H+ + 1-acylglycerophosphocholine (16:0) + palmitoleate | cell envelope | 3.1.1.5 | YMR006C [Yarrowia_lipolytica@Seq_1378] | 22345606
r_3042: LPC phospholipase B (16:0), cell envelope | H2O + 1-acylglycerophosphocholine (16:0) => H+ + sn-glycero-3-phosphocholine + palmitate | cell envelope | 3.1.1.5 | YMR006C [Yarrowia_lipolytica@Seq_1378] | 22345606
r_3035: PC phospholipase B (1-16:1, 2-16:1), cell envelope | H2O + phosphatidylcholine (1-16:1, 2-16:1) => H+ + palmitoleate + 1-acylglycerophosphocholine (16:1) | cell envelope | 3.1.1.5 | YMR006C [Yarrowia_lipolytica@Seq_1378] | 22345606
r_3043: LPC phospholipase B (16:1), cell envelope | H2O + 1-acylglycerophosphocholine (16:1) => H+ + sn-glycero-3-phosphocholine + palmitoleate | cell envelope | 3.1.1.5 | YMR006C [Yarrowia_lipolytica@Seq_1378] | 22345606
r_3036: PC phospholipase B (1-18:0, 2-16:1), cell envelope | H2O + phosphatidylcholine (1-18:0, 2-16:1) => H+ + palmitoleate + 1-acylglycerophosphocholine (18:0) | cell envelope | 3.1.1.5 | YMR006C [Yarrowia_lipolytica@Seq_1378] | 22345606
r_3044: LPC phospholipase B (18:0), cell envelope | H2O + 1-acylglycerophosphocholine (18:0) => H+ + sn-glycero-3-phosphocholine + stearate | cell envelope | 3.1.1.5 | YMR006C [Yarrowia_lipolytica@Seq_1378] | 22345606
r_3037: PC phospholipase B (1-18:1, 2-16:1), cell envelope | H2O + phosphatidylcholine (1-18:1, 2-16:1) => H+ + palmitoleate + 1-acylglycerophosphocholine (18:1) | cell envelope | 3.1.1.5 | YMR006C [Yarrowia_lipolytica@Seq_1378] | 22345606
r_3045: LPC phospholipase B (18:1), cell envelope | H2O + 1-acylglycerophosphocholine (18:1) => H+ + sn-glycero-3-phosphocholine + oleate | cell envelope | 3.1.1.5 | YMR006C [Yarrowia_lipolytica@Seq_1378] | 22345606
r_3038: PC phospholipase B (1-16:0, 2-18:1), cell envelope | H2O + phosphatidylcholine (1-16:0, 2-18:1) => H+ + 1-acylglycerophosphocholine (16:0) + oleate | cell envelope | 3.1.1.5 | YMR006C [Yarrowia_lipolytica@Seq_1378] | 22345606
r_3039: PC phospholipase B (1-16:1, 2-18:1), cell envelope | H2O + phosphatidylcholine (1-16:1, 2-18:1) => H+ + 1-acylglycerophosphocholine (16:1) + oleate | cell envelope | 3.1.1.5 | YMR006C [Yarrowia_lipolytica@Seq_1378] | 22345606
r_3040: PC phospholipase B (1-18:0, 2-18:1), cell envelope | H2O + phosphatidylcholine (1-18:0, 2-18:1) => H+ + 1-acylglycerophosphocholine (18:0) + oleate | cell envelope | 3.1.1.5 | YMR006C [Yarrowia_lipolytica@Seq_1378] | 22345606
r_3041: PC phospholipase B (1-18:1, 2-18:1), cell envelope | H2O + phosphatidylcholine (1-18:1, 2-18:1) => H+ + 1-acylglycerophosphocholine (18:1) + oleate | cell envelope | 3.1.1.5 | YMR006C [Yarrowia_lipolytica@Seq_1378] | 22345606
r_3046: PE phospholipase B (1-16:0, 2-16:1), cell envelope | H2O + phosphatidylethanolamine (1-16:0, 2-16:1) => H+ + palmitoleate + 1-acylglycerophosphoethanolamine (16:0) | cell envelope | 3.1.1.5 | YMR006C [Yarrowia_lipolytica@Seq_1378] | 22345606
r_3054: LPE phospholipase B (16:0), cell envelope | H2O + 1-acylglycerophosphoethanolamine (16:0) => H+ + palmitate + sn-glycero-3-phosphoethanolamine | cell envelope | 3.1.1.5 | YMR006C [Yarrowia_lipolytica@Seq_1378] | 22345606
r_3047: PE phospholipase B (1-16:1, 2-16:1), cell envelope | H2O + phosphatidylethanolamine (1-16:1, 2-16:1) => H+ + palmitoleate + 1-acylglycerophosphoethanolamine (16:1) | cell envelope | 3.1.1.5 | YMR006C [Yarrowia_lipolytica@Seq_1378] | 22345606
r_3055: LPE phospholipase B (16:1), cell envelope | H2O + 1-acylglycerophosphoethanolamine (16:1) => H+ + palmitoleate + sn-glycero-3-phosphoethanolamine | cell envelope | 3.1.1.5 | YMR006C [Yarrowia_lipolytica@Seq_1378] | 22345606
r_3048: PE phospholipase B (1-18:0, 2-16:1), cell envelope | H2O + phosphatidylethanolamine (1-18:0, 2-16:1) => H+ + palmitoleate + 1-acylglycerophosphoethanolamine (18:0) | cell envelope | 3.1.1.5 | YMR006C [Yarrowia_lipolytica@Seq_1378] | 22345606
r_3056: LPE phospholipase B (18:0), cell envelope | H2O + 1-acylglycerophosphoethanolamine (18:0) => H+ + stearate + sn-glycero-3-phosphoethanolamine | cell envelope | 3.1.1.5 | YMR006C [Yarrowia_lipolytica@Seq_1378] | 22345606
r_3049: PE phospholipase B (1-18:1, 2-16:1), cell envelope | H2O + phosphatidylethanolamine (1-18:1, 2-16:1) => H+ + palmitoleate + 1-acylglycerophosphoethanolamine (18:1) | cell envelope | 3.1.1.5 | YMR006C [Yarrowia_lipolytica@Seq_1378] | 22345606
r_3057: LPE phospholipase B (18:1), cell envelope | H2O + 1-acylglycerophosphoethanolamine (18:1) => H+ + oleate + sn-glycero-3-phosphoethanolamine | cell envelope | 3.1.1.5 | YMR006C [Yarrowia_lipolytica@Seq_1378] | 22345606
r_3050: PE phospholipase B (1-16:0, 2-18:1), cell envelope | H2O + phosphatidylethanolamine (1-16:0, 2-18:1) => H+ + oleate + 1-acylglycerophosphoethanolamine (16:0) | cell envelope | 3.1.1.5 | YMR006C [Yarrowia_lipolytica@Seq_1378] | 22345606
r_3051: PE phospholipase B (1-16:1, 2-18:1), cell envelope | H2O + phosphatidylethanolamine (1-16:1, 2-18:1) => H+ + oleate + 1-acylglycerophosphoethanolamine (16:1) | cell envelope | 3.1.1.5 | YMR006C [Yarrowia_lipolytica@Seq_1378] | 22345606
r_3052: PE phospholipase B (1-18:0, 2-18:1), cell envelope | H2O + phosphatidylethanolamine (1-18:0, 2-18:1) => H+ + oleate + 1-acylglycerophosphoethanolamine (18:0) | cell envelope | 3.1.1.5 | YMR006C [Yarrowia_lipolytica@Seq_1378] | 22345606
r_3053: PE phospholipase B (1-18:1, 2-18:1), cell envelope | H2O + phosphatidylethanolamine (1-18:1, 2-18:1) => H+ + oleate + 1-acylglycerophosphoethanolamine (18:1) | cell envelope | 3.1.1.5 | YMR006C [Yarrowia_lipolytica@Seq_1378] | 22345606
r_3058: PS phospholipase B (1-16:0, 2-16:1), cell envelope | H2O + phosphatidyl-L-serine (1-16:0, 2-16:1) => H+ + palmitoleate + 1-acylglycerophosphoserine (16:0) | cell envelope | 3.1.1.5 | YMR006C [Yarrowia_lipolytica@Seq_1378] | 22345606
r_3066: LPS phospholipase B (16:0), cell envelope | H2O + 1-acylglycerophosphoserine (16:0) => H+ + palmitate + sn-glycero-3-phosphoserine | cell envelope | 3.1.1.5 | YMR006C [Yarrowia_lipolytica@Seq_1378] | 22345606
r_3059: PS phospholipase B (1-16:1, 2-16:1), cell envelope | H2O + phosphatidyl-L-serine (1-16:1, 2-16:1) => H+ + palmitoleate + 1-acylglycerophosphoserine (16:1) | cell envelope | 3.1.1.5 | YMR006C [Yarrowia_lipolytica@Seq_1378] | 22345606
r_3067: LPS phospholipase B (16:1), cell envelope | H2O + 1-acylglycerophosphoserine (16:1) => H+ + palmitoleate + sn-glycero-3-phosphoserine | cell envelope | 3.1.1.5 | YMR006C [Yarrowia_lipolytica@Seq_1378] | 22345606
r_3060: PS phospholipase B (1-18:0, 2-16:1), cell envelope | H2O + phosphatidyl-L-serine (1-18:0, 2-16:1) => H+ + palmitoleate + 1-acylglycerophosphoserine (18:0) | cell envelope | 3.1.1.5 | YMR006C [Yarrowia_lipolytica@Seq_1378] | 22345606
r_3068: LPS phospholipase B (18:0), cell envelope | H2O + 1-acylglycerophosphoserine (18:0) => H+ + stearate + sn-glycero-3-phosphoserine | cell envelope | 3.1.1.5 | YMR006C [Yarrowia_lipolytica@Seq_1378] | 22345606
r_3061: PS phospholipase B (1-18:1, 2-16:1), cell envelope | H2O + phosphatidyl-L-serine (1-18:1, 2-16:1) => H+ + palmitoleate + 1-acylglycerophosphoserine (18:1) | cell envelope | 3.1.1.5 | YMR006C [Yarrowia_lipolytica@Seq_1378] | 22345606
r_3069: LPS phospholipase B (18:1), cell envelope | H2O + 1-acylglycerophosphoserine (18:1) => H+ + oleate + sn-glycero-3-phosphoserine | cell envelope | 3.1.1.5 | YMR006C [Yarrowia_lipolytica@Seq_1378] | 22345606
r_3062: PS phospholipase B (1-16:0, 2-18:1), cell envelope | H2O + phosphatidyl-L-serine (1-16:0, 2-18:1) => H+ + oleate + 1-acylglycerophosphoserine (16:0) | cell envelope | 3.1.1.5 | YMR006C [Yarrowia_lipolytica@Seq_1378] | 22345606
r_3063: PS phospholipase B (1-16:1, 2-18:1), cell envelope | H2O + phosphatidyl-L-serine (1-16:1, 2-18:1) => H+ + oleate + 1-acylglycerophosphoserine (16:1) | cell envelope | 3.1.1.5 | YMR006C [Yarrowia_lipolytica@Seq_1378] | 22345606
r_3064: PS phospholipase B (1-18:0, 2-18:1), cell envelope | H2O + phosphatidyl-L-serine (1-18:0, 2-18:1) => H+ + oleate + 1-acylglycerophosphoserine (18:0) | cell envelope | 3.1.1.5 | YMR006C [Yarrowia_lipolytica@Seq_1378] | 22345606
r_3065: PS phospholipase B (1-18:1, 2-18:1), cell envelope | H2O + phosphatidyl-L-serine (1-18:1, 2-18:1) => H+ + oleate + 1-acylglycerophosphoserine (18:1) | cell envelope | 3.1.1.5 | YMR006C [Yarrowia_lipolytica@Seq_1378] | 22345606
r_3070: PI phospholipase B (1-16:0, 2-16:1), cell envelope | 1-phosphatidyl-1D-myo-inositol (1-16:0, 2-16:1) + H2O => H+ + palmitoleate + 1-acylglycerophosphoinositol (16:0) | cell envelope | 3.1.1.5 | YMR006C [Yarrowia_lipolytica@Seq_1378] | 22345606
r_3078: LPI phospholipase B (16:0), cell envelope | H2O + 1-acylglycerophosphoinositol (16:0) => H+ + palmitate + 1-(sn-glycero-3-phospho)-1D-myo-inositol | cell envelope | 3.1.1.5 | YMR006C [Yarrowia_lipolytica@Seq_1378] | 22345606
r_3071: PI phospholipase B (1-16:1, 2-16:1), cell envelope | 1-phosphatidyl-1D-myo-inositol (1-16:1, 2-16:1) + H2O => H+ + palmitoleate + 1-acylglycerophosphoinositol (16:1) | cell envelope | 3.1.1.5 | YMR006C [Yarrowia_lipolytica@Seq_1378] | 22345606
r_3079: LPI phospholipase B (16:1), cell envelope | H2O + 1-acylglycerophosphoinositol (16:1) => H+ + palmitoleate + 1-(sn-glycero-3-phospho)-1D-myo-inositol | cell envelope | 3.1.1.5 | YMR006C [Yarrowia_lipolytica@Seq_1378] | 22345606
r_3072: PI phospholipase B (1-18:0, 2-16:1), cell envelope | 1-phosphatidyl-1D-myo-inositol (1-18:0, 2-16:1) + H2O => H+ + palmitoleate + 1-acylglycerophosphoinositol (18:0) | cell envelope | 3.1.1.5 | YMR006C [Yarrowia_lipolytica@Seq_1378] | 22345606
r_3080: LPI phospholipase B (18:0), cell envelope | H2O + 1-acylglycerophosphoinositol (18:0) => H+ + stearate + 1-(sn-glycero-3-phospho)-1D-myo-inositol | cell envelope | 3.1.1.5 | YMR006C [Yarrowia_lipolytica@Seq_1378] | 22345606
r_3073: PI phospholipase B (1-18:1, 2-16:1), cell envelope | 1-phosphatidyl-1D-myo-inositol (1-18:1, 2-16:1) + H2O => H+ + palmitoleate + 1-acylglycerophosphoinositol (18:1) | cell envelope | 3.1.1.5 | YMR006C [Yarrowia_lipolytica@Seq_1378] | 22345606
r_3081: LPI phospholipase B (18:1), cell envelope | H2O + 1-acylglycerophosphoinositol (18:1) => H+ + oleate + 1-(sn-glycero-3-phospho)-1D-myo-inositol | cell envelope | 3.1.1.5 | YMR006C [Yarrowia_lipolytica@Seq_1378] | 22345606
r_3074: PI phospholipase B (1-16:0, 2-18:1), cell envelope | 1-phosphatidyl-1D-myo-inositol (1-16:0, 2-18:1) + H2O => H+ + oleate + 1-acylglycerophosphoinositol (16:0) | cell envelope | 3.1.1.5 | YMR006C [Yarrowia_lipolytica@Seq_1378] | 22345606
r_3075: PI phospholipase B (1-16:1, 2-18:1), cell envelope | 1-phosphatidyl-1D-myo-inositol (1-16:1, 2-18:1) + H2O => H+ + oleate + 1-acylglycerophosphoinositol (16:1) | cell envelope | 3.1.1.5 | YMR006C [Yarrowia_lipolytica@Seq_1378] | 22345606
r_3076: PI phospholipase B (1-18:0, 2-18:1), cell envelope | 1-phosphatidyl-1D-myo-inositol (1-18:0, 2-18:1) + H2O => H+ + oleate + 1-acylglycerophosphoinositol (18:0) | cell envelope | 3.1.1.5 | YMR006C [Yarrowia_lipolytica@Seq_1378] | 22345606
r_3077: PI phospholipase B (1-18:1, 2-18:1), cell envelope | 1-phosphatidyl-1D-myo-inositol (1-18:1, 2-18:1) + H2O => H+ + oleate + 1-acylglycerophosphoinositol (18:1) | cell envelope | 3.1.1.5 | YMR006C [Yarrowia_lipolytica@Seq_1378] | 22345606
r_3104: PC phospholipase D (1-16:0, 2-16:1), cell envelope | phosphatidylcholine (1-16:0, 2-16:1) + H2O => choline + H+ + phosphatidate (1-16:0, 2-16:1) | cell envelope | 3.1.4.4 | YKR031C [Yarrowia_lipolytica@Seq_2576] | 22345606
r_3105: PC phospholipase D (1-16:1, 2-16:1), cell envelope | H2O + phosphatidylcholine (1-16:1, 2-16:1) => choline + H+ + phosphatidate (1-16:1, 2-16:1) | cell envelope | 3.1.4.4 | YKR031C [Yarrowia_lipolytica@Seq_2576] | 22345606
r_3106: PC phospholipase D (1-18:0, 2-16:1), cell envelope | H2O + phosphatidylcholine (1-18:0, 2-16:1) => choline + H+ + phosphatidate (1-18:0, 2-16:1) | cell envelope | 3.1.4.4 | YKR031C [Yarrowia_lipolytica@Seq_2576] | 22345606
r_3107: PC phospholipase D (1-18:1, 2-16:1), cell envelope | H2O + phosphatidylcholine (1-18:1, 2-16:1) => choline + H+ + phosphatidate (1-18:1, 2-16:1) | cell envelope | 3.1.4.4 | YKR031C [Yarrowia_lipolytica@Seq_2576] | 22345606
r_3108: PC phospholipase D (1-16:0, 2-18:1), cell envelope | H2O + phosphatidylcholine (1-16:0, 2-18:1) => choline + H+ + phosphatidate (1-16:0, 2-18:1) | cell envelope | 3.1.4.4 | YKR031C [Yarrowia_lipolytica@Seq_2576] | 22345606
r_3109: PC phospholipase D (1-16:1, 2-18:1), cell envelope | H2O + phosphatidylcholine (1-16:1, 2-18:1) => choline + H+ + phosphatidate (1-16:1, 2-18:1) | cell envelope | 3.1.4.4 | YKR031C [Yarrowia_lipolytica@Seq_2576] | 22345606
r_3110: PC phospholipase D (1-18:0, 2-18:1), cell envelope | H2O + phosphatidylcholine (1-18:0, 2-18:1) => choline + H+ + phosphatidate (1-18:0, 2-18:1) | cell envelope | 3.1.4.4 | YKR031C [Yarrowia_lipolytica@Seq_2576] | 22345606
r_3111: PC phospholipase D (1-18:1, 2-18:1), cell envelope | H2O + phosphatidylcholine (1-18:1, 2-18:1) => choline + H+ + phosphatidate (1-18:1, 2-18:1) | cell envelope | 3.1.4.4 | YKR031C [Yarrowia_lipolytica@Seq_2576] | 22345606
r_3224: DGPP phosphatase (1-16:0, 2-16:1), vacuolar membrane | H2O + 1,2-diacylglycerol 3-diphosphate (1-16:0, 2-16:1) => phosphatidate (1-16:0, 2-16:1) + phosphate + H+ | vacuolar membrane | 3.1.3.4, 3.1.3.81 | YDR284C [Yarrowia_lipolytica@Seq_114] | 22345606
r_2352: PA phosphatase (1-16:0, 2-16:1), vacuolar membrane | phosphatidate (1-16:0, 2-16:1) + H2O => phosphate + diglyceride (1-16:0, 2-16:1) | vacuolar membrane | 3.1.3.4, 3.1.3.81 | YDR284C [Yarrowia_lipolytica@Seq_114] | 22345606
r_3225: DGPP phosphatase (1-16:1, 2-16:1), vacuolar membrane | H2O + 1,2-diacylglycerol 3-diphosphate (1-16:1, 2-16:1) => phosphate + phosphatidate (1-16:1, 2-16:1) + H+ | vacuolar membrane | 3.1.3.4, 3.1.3.81 | YDR284C [Yarrowia_lipolytica@Seq_114] | 22345606
r_2354: PA phosphatase (1-16:1, 2-16:1), vacuolar membrane | H2O + phosphatidate (1-16:1, 2-16:1) => phosphate + diglyceride (1-16:1, 2-16:1) | vacuolar membrane | 3.1.3.4, 3.1.3.81 | YDR284C [Yarrowia_lipolytica@Seq_114] | 22345606
r_3226: DGPP phosphatase (1-18:0, 2-16:1), vacuolar membrane | H2O + 1,2-diacylglycerol 3-diphosphate (1-18:0, 2-16:1) => phosphate + phosphatidate (1-18:0, 2-16:1) + H+ | vacuolar membrane | 3.1.3.4, 3.1.3.81 | YDR284C [Yarrowia_lipolytica@Seq_114] | 22345606
r_2356: PA phosphatase (1-18:0, 2-16:1), vacuolar membrane | H2O + phosphatidate (1-18:0, 2-16:1) => phosphate + diglyceride (1-18:0, 2-16:1) | vacuolar membrane | 3.1.3.4, 3.1.3.81 | YDR284C [Yarrowia_lipolytica@Seq_114] | 22345606
r_3227: DGPP phosphatase (1-18:1, 2-16:1), vacuolar membrane | H2O + 1,2-diacylglycerol 3-diphosphate (1-18:1, 2-16:1) => phosphate + phosphatidate (1-18:1, 2-16:1) + H+ | vacuolar membrane | 3.1.3.4, 3.1.3.81 | YDR284C [Yarrowia_lipolytica@Seq_114] | 22345606
r_2358: PA phosphatase (1-18:1, 2-16:1), vacuolar membrane | H2O + phosphatidate (1-18:1, 2-16:1) => phosphate + diglyceride (1-18:1, 2-16:1) | vacuolar membrane | 3.1.3.4, 3.1.3.81 | YDR284C [Yarrowia_lipolytica@Seq_114] | 22345606
r_3228: DGPP phosphatase (1-16:0, 2-18:1), vacuolar membrane | H2O + 1,2-diacylglycerol 3-diphosphate (1-16:0, 2-18:1) => phosphate + phosphatidate (1-16:0, 2-18:1) + H+ | vacuolar membrane | 3.1.3.4, 3.1.3.81 | YDR284C [Yarrowia_lipolytica@Seq_114] | 22345606
r_2353: PA phosphatase (1-16:0, 2-18:1), vacuolar membrane | H2O + phosphatidate (1-16:0, 2-18:1) => phosphate + diglyceride (1-16:0, 2-18:1) | vacuolar membrane | 3.1.3.4, 3.1.3.81 | YDR284C [Yarrowia_lipolytica@Seq_114] | 22345606
r_3229: DGPP phosphatase (1-16:1, 2-18:1), vacuolar membrane | H2O + 1,2-diacylglycerol 3-diphosphate (1-16:1, 2-18:1) => phosphate + phosphatidate (1-16:1, 2-18:1) + H+ | vacuolar membrane | 3.1.3.4, 3.1.3.81 | YDR284C [Yarrowia_lipolytica@Seq_114] | 22345606
r_2355: PA phosphatase (1-16:1, 2-18:1), vacuolar membrane | H2O + phosphatidate (1-16:1, 2-18:1) => phosphate + diglyceride (1-16:1, 2-18:1) | vacuolar membrane | 3.1.3.4, 3.1.3.81 | YDR284C [Yarrowia_lipolytica@Seq_114] | 22345606
r_3230: DGPP phosphatase (1-18:0, 2-18:1), vacuolar membrane | H2O + 1,2-diacylglycerol 3-diphosphate (1-18:0, 2-18:1) => phosphate + phosphatidate (1-18:0, 2-18:1) + H+ | vacuolar membrane | 3.1.3.4, 3.1.3.81 | YDR284C [Yarrowia_lipolytica@Seq_114] | 22345606
r_2357: PA phosphatase (1-18:0, 2-18:1), vacuolar membrane | H2O + phosphatidate (1-18:0, 2-18:1) => phosphate + diglyceride (1-18:0, 2-18:1) | vacuolar membrane | 3.1.3.4, 3.1.3.81 | YDR284C [Yarrowia_lipolytica@Seq_114] | 22345606
r_3231: DGPP phosphatase (1-18:1, 2-18:1), vacuolar membrane | H2O + 1,2-diacylglycerol 3-diphosphate (1-18:1, 2-18:1) => phosphate + phosphatidate (1-18:1, 2-18:1) + H+ | vacuolar membrane | 3.1.3.4, 3.1.3.81 | YDR284C [Yarrowia_lipolytica@Seq_114] | 22345606
r_2359: PA phosphatase (1-18:1, 2-18:1), vacuolar membrane | H2O + phosphatidate (1-18:1, 2-18:1) => phosphate + diglyceride (1-18:1, 2-18:1) | vacuolar membrane | 3.1.3.4, 3.1.3.81 | YDR284C [Yarrowia_lipolytica@Seq_114] | 22345606
r_3244: lysoPA phosphatase (16:0), vacuolar membrane | H2O + 1-acyl-sn-glycerol 3-phosphate (16:0) => phosphate + 1-monoglyceride (16:0) | vacuolar membrane | 3.1.3.4, 3.1.3.81 | YDR284C [Yarrowia_lipolytica@Seq_114] | 22345606
r_3245: lysoPA phosphatase (16:1), vacuolar membrane | H2O + 1-acyl-sn-glycerol 3-phosphate (16:1) => phosphate + 1-monoglyceride (16:1) | vacuolar membrane | 3.1.3.4, 3.1.3.81 | YDR284C [Yarrowia_lipolytica@Seq_114] | 22345606
r_3246: lysoPA phosphatase (18:0), vacuolar membrane | H2O + 1-acyl-sn-glycerol 3-phosphate (18:0) => phosphate + 1-monoglyceride (18:0) | vacuolar membrane | 3.1.3.4, 3.1.3.81 | YDR284C [Yarrowia_lipolytica@Seq_114] | 22345606
r_3247: lysoPA phosphatase (18:1), vacuolar membrane | H2O + 1-acyl-sn-glycerol 3-phosphate (18:1) => phosphate + 1-monoglyceride (18:1) | vacuolar membrane | 3.1.3.4, 3.1.3.81 | YDR284C [Yarrowia_lipolytica@Seq_114] | 22345606
r_3264: TAG lipase (1-16:0, 2-16:1, 3-16:0), lipid particle | triglyceride (1-16:0, 2-16:1, 3-16:0) + H2O => H+ + palmitate + diglyceride (1-16:0, 2-16:1) | lipid particle | 3.1.1.-, 3.1.1.3 | YBR204C [Yarrowia_lipolytica@Seq_3956] or YKR089C [Yarrowia_lipolytica@Seq_3376] or YMR313C [Yarrowia_lipolytica@Seq_3676] or YCR068W [Yarrowia_lipolytica@Seq_2698] | 22345606
r_3265: TAG lipase (1-16:0, 2-16:1, 3-16:1), lipid particle | triglyceride (1-16:0, 2-16:1, 3-16:1) + H2O => H+ + palmitoleate + diglyceride (1-16:0, 2-16:1) | lipid particle | 3.1.1.-, 3.1.1.3 | YBR204C [Yarrowia_lipolytica@Seq_3956] or YKR089C [Yarrowia_lipolytica@Seq_3376] or YMR313C [Yarrowia_lipolytica@Seq_3676] | 22345606
r_3266: TAG lipase (1-16:0, 2-16:1, 3-18:0), lipid particle | triglyceride (1-16:0, 2-16:1, 3-18:0) + H2O => H+ + stearate + diglyceride (1-16:0, 2-16:1) | lipid particle | 3.1.1.-, 3.1.1.3 | YBR204C [Yarrowia_lipolytica@Seq_3956] or YKR089C [Yarrowia_lipolytica@Seq_3376] or YMR313C [Yarrowia_lipolytica@Seq_3676] | 22345606
r_3267: TAG lipase (1-16:0, 2-16:1, 3-18:1), lipid particle | triglyceride (1-16:0, 2-16:1, 3-18:1) + H2O => H+ + oleate + diglyceride (1-16:0, 2-16:1) | lipid particle | 3.1.1.-, 3.1.1.3 | YBR204C [Yarrowia_lipolytica@Seq_3956] or YKR089C [Yarrowia_lipolytica@Seq_3376] or YMR313C [Yarrowia_lipolytica@Seq_3676] | 22345606
r_3268: TAG lipase (1-16:1, 2-16:1, 3-16:0), lipid particle | triglyceride (1-16:1, 2-16:1, 3-16:0) + H2O => H+ + palmitate + diglyceride (1-16:1, 2-16:1) | lipid particle | 3.1.1.-, 3.1.1.3 | YBR204C [Yarrowia_lipolytica@Seq_3956] or YKR089C [Yarrowia_lipolytica@Seq_3376] or YMR313C [Yarrowia_lipolytica@Seq_3676] | 22345606
r_3269: TAG lipase (1-16:1, 2-16:1, 3-16:1), lipid particle | triglyceride (1-16:1, 2-16:1, 3-16:1) + H2O => H+ + palmitoleate + diglyceride (1-16:1, 2-16:1) | lipid particle | 3.1.1.-, 3.1.1.3 | YBR204C [Yarrowia_lipolytica@Seq_3956] or YKR089C [Yarrowia_lipolytica@Seq_3376] or YMR313C [Yarrowia_lipolytica@Seq_3676] | 22345606
r_3270: TAG lipase (1-16:1, 2-16:1, 3-18:0), lipid particle | triglyceride (1-16:1, 2-16:1, 3-18:0) + H2O => H+ + stearate + diglyceride (1-16:1, 2-16:1) | lipid particle | 3.1.1.-, 3.1.1.3 | YBR204C [Yarrowia_lipolytica@Seq_3956] or YKR089C [Yarrowia_lipolytica@Seq_3376] or YMR313C [Yarrowia_lipolytica@Seq_3676] | 22345606
r_3271: TAG lipase (1-16:1, 2-16:1, 3-18:1), lipid particle | triglyceride (1-16:1, 2-16:1, 3-18:1) + H2O => H+ + oleate + diglyceride (1-16:1, 2-16:1) | lipid particle | 3.1.1.-, 3.1.1.3 | YBR204C [Yarrowia_lipolytica@Seq_3956] or YKR089C [Yarrowia_lipolytica@Seq_3376] or YMR313C [Yarrowia_lipolytica@Seq_3676] | 22345606
r_3272: TAG lipase (1-18:0, 2-16:1, 3-16:0), lipid particle | triglyceride (1-18:0, 2-16:1, 3-16:0) + H2O => H+ + palmitate + diglyceride (1-18:0, 2-16:1) | lipid particle | 3.1.1.-, 3.1.1.3 | YBR204C [Yarrowia_lipolytica@Seq_3956] or YKR089C [Yarrowia_lipolytica@Seq_3376] or YMR313C [Yarrowia_lipolytica@Seq_3676] | 22345606
r_3273: TAG lipase (1-18:0, 2-16:1, 3-16:1), lipid particle | triglyceride (1-18:0, 2-16:1, 3-16:1) + H2O => H+ + palmitoleate + diglyceride (1-18:0, 2-16:1) | lipid particle | 3.1.1.-, 3.1.1.3 | YBR204C [Yarrowia_lipolytica@Seq_3956] or YKR089C [Yarrowia_lipolytica@Seq_3376] or YMR313C [Yarrowia_lipolytica@Seq_3676] | 22345606
r_3274: TAG lipase (1-18:0, 2-16:1, 3-18:0), lipid particle | triglyceride (1-18:0, 2-16:1, 3-18:0) + H2O => H+ + stearate + diglyceride (1-18:0, 2-16:1) | lipid particle | 3.1.1.-, 3.1.1.3 | YBR204C [Yarrowia_lipolytica@Seq_3956] or YKR089C [Yarrowia_lipolytica@Seq_3376] or YMR313C [Yarrowia_lipolytica@Seq_3676] | 22345606
r_3275: TAG lipase (1-18:0, 2-16:1, 3-18:1), lipid particle | triglyceride (1-18:0, 2-16:1, 3-18:1) + H2O => H+ + oleate + diglyceride (1-18:0, 2-16:1) | lipid particle | 3.1.1.-, 3.1.1.3 | YBR204C [Yarrowia_lipolytica@Seq_3956] or YKR089C [Yarrowia_lipolytica@Seq_3376] or YMR313C [Yarrowia_lipolytica@Seq_3676] | 22345606
r_3276: TAG lipase (1-18:1, 2-16:1, 3-16:0), lipid particle | triglyceride (1-18:1, 2-16:1, 3-16:0) + H2O => H+ + palmitate + diglyceride (1-18:1, 2-16:1) | lipid particle | 3.1.1.-, 3.1.1.3 | YBR204C [Yarrowia_lipolytica@Seq_3956] or YKR089C [Yarrowia_lipolytica@Seq_3376] or YMR313C [Yarrowia_lipolytica@Seq_3676] | 22345606
r_3277: TAG lipase (1-18:1, 2-16:1, 3-16:1), lipid particle | triglyceride (1-18:1, 2-16:1, 3-16:1) + H2O => H+ + palmitoleate + diglyceride (1-18:1, 2-16:1) | lipid particle | 3.1.1.-, 3.1.1.3 | YBR204C [Yarrowia_lipolytica@Seq_3956] or YKR089C [Yarrowia_lipolytica@Seq_3376] or YMR313C [Yarrowia_lipolytica@Seq_3676] | 22345606
r_3278: TAG lipase (1-18:1, 2-16:1, 3-18:0), lipid particle | triglyceride (1-18:1, 2-16:1, 3-18:0) + H2O => H+ + stearate + diglyceride (1-18:1, 2-16:1) | lipid particle | 3.1.1.-, 3.1.1.3 | YBR204C [Yarrowia_lipolytica@Seq_3956] or YKR089C [Yarrowia_lipolytica@Seq_3376] or YMR313C [Yarrowia_lipolytica@Seq_3676] | 22345606
r_3279: TAG lipase (1-18:1, 2-16:1, 3-18:1), lipid particle | triglyceride (1-18:1, 2-16:1, 3-18:1) + H2O => H+ + oleate + diglyceride (1-18:1, 2-16:1) | lipid particle | 3.1.1.-, 3.1.1.3 | YBR204C [Yarrowia_lipolytica@Seq_3956] or YKR089C [Yarrowia_lipolytica@Seq_3376] or YMR313C [Yarrowia_lipolytica@Seq_3676] | 22345606
r_3280: TAG lipase (1-16:0, 2-18:1, 3-16:0), lipid particle | triglyceride (1-16:0, 2-18:1, 3-16:0) + H2O => H+ + palmitate + diglyceride (1-16:0, 2-18:1) | lipid particle | 3.1.1.-, 3.1.1.3 | YBR204C [Yarrowia_lipolytica@Seq_3956] or YKR089C [Yarrowia_lipolytica@Seq_3376] or YMR313C [Yarrowia_lipolytica@Seq_3676] | 22345606
r_3281: TAG lipase (1-16:0, 2-18:1, 3-16:1), lipid particle | triglyceride (1-16:0, 2-18:1, 3-16:1) + H2O => H+ + palmitoleate + diglyceride (1-16:0, 2-18:1) | lipid particle | 3.1.1.-, 3.1.1.3 | YBR204C [Yarrowia_lipolytica@Seq_3956] or YKR089C [Yarrowia_lipolytica@Seq_3376] or YMR313C [Yarrowia_lipolytica@Seq_3676] | 22345606
r_3282: TAG lipase (1-16:0, 2-18:1, 3-18:0), lipid particle | triglyceride (1-16:0, 2-18:1, 3-18:0) + H2O => H+ + stearate + diglyceride (1-16:0, 2-18:1) | lipid particle | 3.1.1.-, 3.1.1.3 | YBR204C [Yarrowia_lipolytica@Seq_3956] or YKR089C [Yarrowia_lipolytica@Seq_3376] or YMR313C [Yarrowia_lipolytica@Seq_3676] | 22345606
r_3283: TAG lipase (1-16:0, 2-18:1, 3-18:1), lipid particle | triglyceride (1-16:0, 2-18:1, 3-18:1) + H2O => H+ + oleate + diglyceride (1-16:0, 2-18:1) | lipid particle | 3.1.1.-, 3.1.1.3 | YBR204C [Yarrowia_lipolytica@Seq_3956] or YKR089C [Yarrowia_lipolytica@Seq_3376] or YMR313C [Yarrowia_lipolytica@Seq_3676] | 22345606
r_3284: TAG lipase (1-16:1, 2-18:1, 3-16:0), lipid particle | triglyceride (1-16:1, 2-18:1, 3-16:0) + H2O => H+ + palmitate + diglyceride (1-16:1, 2-18:1) | lipid particle | 3.1.1.-, 3.1.1.3 | YBR204C [Yarrowia_lipolytica@Seq_3956] or YKR089C [Yarrowia_lipolytica@Seq_3376] or YMR313C [Yarrowia_lipolytica@Seq_3676] | 22345606
r_3285: TAG lipase (1-16:1, 2-18:1, 3-16:1), lipid particle | triglyceride (1-16:1, 2-18:1, 3-16:1) + H2O => H+ + palmitoleate + diglyceride (1-16:1, 2-18:1) | lipid particle | 3.1.1.-, 3.1.1.3 | YBR204C [Yarrowia_lipolytica@Seq_3956] or YKR089C [Yarrowia_lipolytica@Seq_3376] or YMR313C [Yarrowia_lipolytica@Seq_3676] | 22345606
r_3286: TAG lipase (1-16:1, 2-18:1, 3-18:0), lipid particle | triglyceride (1-16:1, 2-18:1, 3-18:0) + H2O => H+ + stearate + diglyceride (1-16:1, 2-18:1) | lipid particle | 3.1.1.-, 3.1.1.3 | YBR204C [Yarrowia_lipolytica@Seq_3956] or YKR089C [Yarrowia_lipolytica@Seq_3376] or YMR313C [Yarrowia_lipolytica@Seq_3676] | 22345606
r_3287: TAG lipase (1-16:1, 2-18:1, 3-18:1), lipid particle | triglyceride (1-16:1, 2-18:1, 3-18:1) + H2O => H+ + oleate + diglyceride (1-16:1, 2-18:1) | lipid particle | 3.1.1.-, 3.1.1.3 | YBR204C [Yarrowia_lipolytica@Seq_3956] or YKR089C [Yarrowia_lipolytica@Seq_3376] or YMR313C [Yarrowia_lipolytica@Seq_3676] | 22345606
r_3288: TAG lipase (1-18:0, 2-18:1, 3-16:0), lipid particle | triglyceride (1-18:0, 2-18:1, 3-16:0) + H2O => H+ + palmitate + diglyceride (1-18:0, 2-18:1) | lipid particle | 3.1.1.-, 3.1.1.3 | YBR204C [Yarrowia_lipolytica@Seq_3956] or YKR089C [Yarrowia_lipolytica@Seq_3376] or YMR313C [Yarrowia_lipolytica@Seq_3676] | 22345606
r_3289: TAG lipase (1-18:0, 2-18:1, 3-16:1), lipid particle | triglyceride (1-18:0, 2-18:1, 3-16:1) + H2O => H+ + palmitoleate + diglyceride (1-18:0, 2-18:1) | lipid particle | 3.1.1.-, 3.1.1.3 | YBR204C [Yarrowia_lipolytica@Seq_3956] or YKR089C [Yarrowia_lipolytica@Seq_3376] or YMR313C [Yarrowia_lipolytica@Seq_3676] | 22345606
r_3290: TAG lipase (1-18:0, 2-18:1, 3-18:0), lipid particle | triglyceride (1-18:0, 2-18:1, 3-18:0) + H2O => H+ + stearate + diglyceride (1-18:0, 2-18:1) | lipid particle | 3.1.1.-, 3.1.1.3 | YBR204C [Yarrowia_lipolytica@Seq_3956] or YKR089C [Yarrowia_lipolytica@Seq_3376] or YMR313C [Yarrowia_lipolytica@Seq_3676] | 22345606
r_3291: TAG lipase (1-18:0, 2-18:1, 3-18:1), lipid particle | triglyceride (1-18:0, 2-18:1, 3-18:1) + H2O => H+ + oleate + diglyceride (1-18:0, 2-18:1) | lipid particle | 3.1.1.-, 3.1.1.3 | YBR204C [Yarrowia_lipolytica@Seq_3956] or YKR089C [Yarrowia_lipolytica@Seq_3376] or YMR313C [Yarrowia_lipolytica@Seq_3676] | 22345606
r_3292: TAG lipase (1-18:1, 2-18:1, 3-16:0), lipid particle | triglyceride (1-18:1, 2-18:1, 3-16:0) + H2O => H+ + palmitate + diglyceride (1-18:1, 2-18:1) | lipid particle | 3.1.1.-, 3.1.1.3 | YBR204C [Yarrowia_lipolytica@Seq_3956] or YKR089C [Yarrowia_lipolytica@Seq_3376] or YMR313C [Yarrowia_lipolytica@Seq_3676] | 22345606
r_3293: TAG lipase (1-18:1, 2-18:1, 3-16:1), lipid particle | triglyceride (1-18:1, 2-18:1, 3-16:1) + H2O => H+ + palmitoleate + diglyceride (1-18:1, 2-18:1) | lipid particle | 3.1.1.-, 3.1.1.3 | YBR204C [Yarrowia_lipolytica@Seq_3956] or YKR089C [Yarrowia_lipolytica@Seq_3376] or YMR313C [Yarrowia_lipolytica@Seq_3676] | 22345606
r_3294: TAG lipase (1-18:1, 2-18:1, 3-18:0), lipid particle | triglyceride (1-18:1, 2-18:1, 3-18:0) + H2O => H+ + stearate + diglyceride (1-18:1, 2-18:1) | lipid particle | 3.1.1.-, 3.1.1.3 | YBR204C [Yarrowia_lipolytica@Seq_3956] or YKR089C [Yarrowia_lipolytica@Seq_3376] or YMR313C [Yarrowia_lipolytica@Seq_3676] | 22345606
r_3295: TAG lipase (1-18:1, 2-18:1, 3-18:1), lipid particle | triglyceride (1-18:1, 2-18:1, 3-18:1) + H2O => H+ + oleate + diglyceride (1-18:1, 2-18:1) | lipid particle | 3.1.1.-, 3.1.1.3 | YBR204C [Yarrowia_lipolytica@Seq_3956] or YKR089C [Yarrowia_lipolytica@Seq_3376] or YMR313C [Yarrowia_lipolytica@Seq_3676] | 22345606
r_3316: PC phospholipase A2 (1-16:0, 2-16:1), lipid particle | H2O + phosphatidylcholine (1-16:0, 2-16:1) => H+ + palmitoleate + 1-acylglycerophosphocholine (16:0) | lipid particle | 3.1.1.3 | YKR089C [Yarrowia_lipolytica@Seq_3376] | 22345606
r_3317: PC phospholipase A2 (1-16:1, 2-16:1), lipid particle | H2O + phosphatidylcholine (1-16:1, 2-16:1) => H+ + palmitoleate + 1-acylglycerophosphocholine (16:1) | lipid particle | 3.1.1.3 | YKR089C [Yarrowia_lipolytica@Seq_3376] | 22345606
r_3318: PC phospholipase A2 (1-18:0, 2-16:1), lipid particle | H2O + phosphatidylcholine (1-18:0, 2-16:1) => H+ + palmitoleate + 1-acylglycerophosphocholine (18:0) | lipid particle | 3.1.1.3 | YKR089C [Yarrowia_lipolytica@Seq_3376] | 22345606
r_3319: PC phospholipase A2 (1-18:1, 2-16:1), lipid particle | H2O + phosphatidylcholine (1-18:1, 2-16:1) => H+ + palmitoleate + 1-acylglycerophosphocholine (18:1) | lipid particle | 3.1.1.3 | YKR089C [Yarrowia_lipolytica@Seq_3376] | 22345606
r_3320: PC phospholipase A2 (1-16:0, 2-18:1), lipid particle | H2O + phosphatidylcholine (1-16:0, 2-18:1) => H+ + oleate + 1-acylglycerophosphocholine (16:0) | lipid particle | 3.1.1.3 | YKR089C [Yarrowia_lipolytica@Seq_3376] | 22345606
r_3321: PC phospholipase A2 (1-16:1, 2-18:1), lipid particle | H2O + phosphatidylcholine (1-16:1, 2-18:1) => H+ + oleate + 1-acylglycerophosphocholine (16:1) | lipid particle | 3.1.1.3 | YKR089C [Yarrowia_lipolytica@Seq_3376] | 22345606
r_3322: PC phospholipase A2 (1-18:0, 2-18:1), lipid particle | H2O + phosphatidylcholine (1-18:0, 2-18:1) => H+ + oleate + 1-acylglycerophosphocholine (18:0) | lipid particle | 3.1.1.3 | YKR089C [Yarrowia_lipolytica@Seq_3376] | 22345606
r_3323: PC phospholipase A2 (1-18:1, 2-18:1), lipid particle | H2O + phosphatidylcholine (1-18:1, 2-18:1) => H+ + oleate + 1-acylglycerophosphocholine (18:1) | lipid particle | 3.1.1.3 | YKR089C [Yarrowia_lipolytica@Seq_3376] | 22345606
r_3324: PE phospholipase A2 (1-16:0, 2-16:1), lipid particle | H2O + phosphatidylethanolamine (1-16:0, 2-16:1) => H+ + palmitoleate + 1-acylglycerophosphoethanolamine (16:0) | lipid particle | 3.1.1.3 | YKR089C [Yarrowia_lipolytica@Seq_3376] | 22345606
r_3325: PE phospholipase A2 (1-16:1, 2-16:1), lipid particle | H2O + phosphatidylethanolamine (1-16:1, 2-16:1) => H+ + palmitoleate + 1-acylglycerophosphoethanolamine (16:1) | lipid particle | 3.1.1.3 | YKR089C [Yarrowia_lipolytica@Seq_3376] | 22345606
r_3326: PE phospholipase A2 (1-18:0, 2-16:1), lipid particle | H2O + phosphatidylethanolamine (1-18:0, 2-16:1) => H+ + palmitoleate + 1-acylglycerophosphoethanolamine (18:0) | lipid particle | 3.1.1.3 | YKR089C [Yarrowia_lipolytica@Seq_3376] | 22345606
r_3327: PE phospholipase A2 (1-18:1, 2-16:1), lipid particle | H2O + phosphatidylethanolamine (1-18:1, 2-16:1) => H+ + palmitoleate + 1-acylglycerophosphoethanolamine (18:1) | lipid particle | 3.1.1.3 | YKR089C [Yarrowia_lipolytica@Seq_3376] | 22345606
r_3328: PE phospholipase A2 (1-16:0, 2-18:1), lipid particle | H2O + phosphatidylethanolamine (1-16:0, 2-18:1) => H+ + oleate + 1-acylglycerophosphoethanolamine (16:0) | lipid particle | 3.1.1.3 | YKR089C [Yarrowia_lipolytica@Seq_3376] | 22345606
r_3329: PE phospholipase A2 (1-16:1, 2-18:1), lipid particle | H2O + phosphatidylethanolamine (1-16:1, 2-18:1) => H+ + oleate + 1-acylglycerophosphoethanolamine (16:1) | lipid particle | 3.1.1.3 | YKR089C [Yarrowia_lipolytica@Seq_3376] | 22345606
r_3330: PE phospholipase A2 (1-18:0, 2-18:1), lipid particle | H2O + phosphatidylethanolamine (1-18:0, 2-18:1) => H+ + oleate + 1-acylglycerophosphoethanolamine (18:0) | lipid particle | 3.1.1.3 | YKR089C [Yarrowia_lipolytica@Seq_3376] | 22345606
r_3331: PE phospholipase A2 (1-18:1, 2-18:1), lipid particle | H2O + phosphatidylethanolamine (1-18:1, 2-18:1) => H+ + oleate + 1-acylglycerophosphoethanolamine (18:1) | lipid particle | 3.1.1.3 | YKR089C [Yarrowia_lipolytica@Seq_3376] | 22345606
r_0490: glycerol-3-phosphate dehydrogenase (fad) | FAD + glycerol 3-phosphate => dihydroxyacetone phosphate + FADH2 | mitochondrion | 1.1.5.3 | YIL155C [Yarrowia_lipolytica@Seq_2074] | -
r_0492: glycerol-3-phosphate dehydrogenase (NAD) | dihydroxyacetone phosphate + H+ + NADH => glycerol 3-phosphate + NAD | mitochondrion | 1.1.1.8 | YOL059W [Yarrowia_lipolytica@Seq_1509] | -